One subsystem of Gut microbiome atlas model msp_0044, a genome-scale metabolic model of Hungatella hathewayi 1 (metagenomic species pangenome msp_0044): 4 reactions.
The model file names no subsystems; reactions are grouped by the subsystem or pathway that their identifiers have in BiGG, VMH, KEGG or MetaCyc, so a group may be only a fragment of its pathway.

1. Phosphoenolpyruvate 2,3-phosphonomutase, EC 5.4.2.9
   Phosphoenolpyruvate -> H+ + 3-Phosphonopyruvate  (cytosol)

2. 3-phosphonopyruvate carboxy-lyase, EC 4.1.1.82
   H+ + 3-Phosphonopyruvate -> CO2 + Phosphonoacetaldehyde  (cytosol)

3. (2-Aminoethyl)phosphonate:pyruvate aminotransferase, EC 2.6.1.37
   Pyruvate + Ciliatine <-> L-Alanine + Phosphonoacetaldehyde  (cytosol)

4. acetyl-CoA:demethylphosphinothricin N-acetyltransferase, EC 2.3.1.-, 2.3.1.183
   Acetyl-CoA + Demethylphosphinothricin <-> CoA + N-Adpt  (cytosol)

Subsystem: Phosphonate and phosphinate metabolism